AGORA2 Salmonella enterica subsp enterica serovar Enteritidis str 639016 6: Unassigned
Organism: Salmonella enterica subsp enterica serovar Enteritidis str 639016 6
6 reactions and 11 genes.

1. Oxaloacetate Decarboxylase, EC 1.1.1.38, 1.1.1.40, 4.1.1.-, 4.1.1.3
   proton + Oxaloacetate => Carbon dioxide + Pyruvate  (cytosol)
   Genes: (SEEE0166_RS24725 or SEEE0166_RS44040) or (SEEE0166_RS44035 or SEEE0166_RS24720) or (SEEE0166_RS25365 or SEEE0166_RS33830)

2. Propanoate:CoA ligase (AMP-forming) irreversible
   ATP + proton + Propionate => Propinol adenylate + Diphosphate  (cytosol)
   Genes: SEEE0166_RS30760

3. Propinol Adenylate:Coa Ligase (AMP-Forming) Ec:6.2.1.17 Ec:6.2.1.1
   Propinol adenylate + Coenzyme A <=> AMP + proton + Propanoyl-CoA  (cytosol)
   Genes: SEEE0166_RS30760

4. ATP:(R)-Glycerate 3-Phosphotransferase Ec:2.7.1.31
   ATP + D-glycerate => 3-Phospho-D-glycerate + ADP + proton  (cytosol)
   Genes: SEEE0166_RS45485 or SEEE0166_RS35765 or SEEE0166_RS26210

5. Isocitrate:NADP+ Oxidoreductase (Decarboxylating) Ec:1.1.1.42
   Isocitrate + Nicotinamide adenine dinucleotide phosphate <=> oxalatosuccinate(3-) + proton + Nicotinamide adenine dinucleotide phosphate - reduced  (cytosol)
   Genes: SEEE0166_RS41315

6. Oxalosuccinate:NADP+ Oxidoreductase (Decarboxylating) Ec:1.1.1.42
   oxalatosuccinate(3-) + proton => 2-Oxoglutarate + Carbon dioxide  (cytosol)
   Genes: SEEE0166_RS41315